c4_model (Toepfer-Lab/Anatomical_Constraints_C4): Reactions with no subsystem (part 5 of 5)
Organism: an organism or community that the file does not name
1298 reactions.

reaction | equation | compartment | EC | gene rule | PMID
MALATE-DEH-RXN:Malate dehydrogenase | C4H4O5 + C21H26N7O14P2 <-> H1 + C21H27N7O14P2 + C4H2O5 | cytosol | - | - | -
1.5.1.20-RXN:Methylenetetrahydrofolate reductase (NADPH) | H1 + C21H27N7O14P2 + C20H21N7O6 -> C20H23N7O6 + C21H26N7O14P2 | cytosol | - | - | -
HOMOCYSMETB12-RXN:5-methyltetrahydrofolate--homocysteine S-methyltransferase | C4H9N1O2S1 + C20H23N7O6 -> C5H11N1O2S1 + C19H21N7O6 | cytosol | - | - | -
S-ADENMETSYN-RXN:Methionine adenosyltransferase | H2O1 + 0.65 C10H12N5O13P3 + C5H11N1O2S1 + 0.35 C10H13N5O13P3 -> 0.7 H1 + 0.7 HO4P + 0.3 H2O4P + C15H22N6O5S + 0.65 H1O7P2 + 0.35 H2O7P2 | cytosol | - | - | -
SERINE--TRNA-LIGASE-RXN:Serine--tRNA ligase | H1 + 0.35 C10H13N5O13P3 + 0.65 C10H12N5O13P3 + C3H7N1O3 + O4PX -> C3H7NO6PX + 0.65 H1O7P2 + 0.35 H2O7P2 + C10H12N5O7P1 | cytosol | - | - | -
HISTIDINE--TRNA-LIGASE-RXN:Histidine--tRNA ligase | H1 + C6H9N3O2 + 0.65 C10H12N5O13P3 + O4PX + 0.35 C10H13N5O13P3 -> C10H12N5O7P1 + 0.35 H2O7P2 + C6H9N3O5PX + 0.65 H1O7P2 | cytosol | - | - | -
F16BDEPHOS-RXN:Fructose-bisphosphatase | 0.3 H1 + C6H10O12P2 + H2O1 -> C6H11O9P1 + 0.3 H2O4P + 0.7 HO4P | cytosol | - | - | -
PGLUCISOM-RXN:Glucose-6-phosphate isomerase | C6H11O9P1 ([M]_GLC_6_P_c) <-> C6H11O9P1 ([M]_FRUCTOSE_6P_c) | cytosol | - | - | -
SUCROSE-PHOSPHATE-SYNTHASE-RXN:Sucrose-phosphate synthase | C6H11O9P1 + C15H22N2O17P2 -> 0.5 H1 + C12H21O14P1 + 0.5 C9H12N2O12P2 + 0.5 C9H11N2O12P2 | cytosol | - | - | -
THREONINE--TRNA-LIGASE-RXN:Threonine--tRNA ligase | H1 + 0.65 C10H12N5O13P3 + 0.35 C10H13N5O13P3 + O4PX + C4H9N1O3 -> C4H9NO6PX + 0.65 H1O7P2 + 0.35 H2O7P2 + C10H12N5O7P1 | cytosol | - | - | -
LYSINE--TRNA-LIGASE-RXN:Lysine--tRNA ligase | H1 + 0.35 C10H13N5O13P3 + 0.65 C10H12N5O13P3 + O4PX + C6H15N2O2 -> C6H15N2O5PX + 0.35 H2O7P2 + 0.65 H1O7P2 + C10H12N5O7P1 | cytosol | - | - | -
2.7.7.34-RXN:Glucose-1-phosphate guanylyltransferase | H1 + C6H11O9P1 + 0.35 C10H13N5O14P3 + 0.65 C10H12N5O14P3 -> 0.65 H1O7P2 + 0.35 H2O7P2 + C16H23N5O16P2 | cytosol | - | - | -
CELLULOSE-SYNTHASE-GDP-FORMING-RXN:Cellulose synthase (GDP-forming) | C16H23N5O16P2 -> 0.5 H1 + C6H10O5 + 0.5 C10H13N5O11P2 + 0.5 C10H12N5O11P2 | cytosol | - | - | -
RXN-10773 | H2O1 + C6H10O5 -> C6H12O6 | cytosol | - | - | -
GLUCOKIN-RXN:Glucokinase | 0.65 C10H12N5O13P3 + 0.35 C10H13N5O13P3 + C6H12O6 -> 0.5 C10H13N5O10P2 + 0.85 H1 + 0.5 C10H12N5O10P2 + C6H11O9P1 | cytosol | - | - | -
PHOSPHOGLUCMUT-RXN:|Phosphoglucomutase| | C6H11O9P1 ([M]_GLC_1_P_c) <-> C6H11O9P1 ([M]_GLC_6_P_c) | cytosol | - | - | -
GLU6PDEHYDROG-RXN:Glucose-6-phosphate 1-dehydrogenase | C6H11O9P1 + C21H25N7O17P3 -> H1 + C21H26N7O17P3 + C6H9O9P1 | cytosol | - | - | -
6PGLUCONOLACT-RXN:NIL | H2O1 + C6H9O9P1 -> H1 + C6H10O10P1 | cytosol | - | - | -
6PGLUCONDEHYDROG-RXN:Phosphogluconate dehydrogenase (decarboxylating) | C6H10O10P1 + C21H25N7O17P3 -> C5H9O8P1 + C1O2 + C21H26N7O17P3 | cytosol | - | - | -
NADPHoxc_tx | H1 + C21H26N7O17P3 + 0.5 O2 -> H2O1 + C21H25N7O17P3 | cytosol | - | - | -
ISOCITDEH-RXN:Isocitrate dehydrogenase (NADP+) | C21H25N7O17P3 + C6H5O7 -> C5H4O5 + C1O2 + C21H26N7O17P3 | cytosol | - | - | -
TYROSINE-AMINOTRANSFERASE-RXN:Tyrosine aminotransferase | C5H4O5 + C9H11N1O3 <-> 0.53 H1 + 0.53 C9H6O4 + C5H8N1O4 + 0.47 C9H7O4 | cytosol | - | - | -
ISOLEUCINE--TRNA-LIGASE-RXN:Isoleucine--tRNA ligase | 0.65 C10H12N5O13P3 + O4PX + H1 + C6H13N1O2 + 0.35 C10H13N5O13P3 -> C6H13NO5PX + 0.65 H1O7P2 + 0.35 H2O7P2 + C10H12N5O7P1 | cytosol | - | - | -
DTMPKI-RXN:Thymidylate kinase | 0.66 H1 + 0.65 C10H12N5O13P3 + C10H13N2O8P + 0.35 C10H13N5O13P3 -> 0.5 C10H13N5O10P2 + 0.49 C10H13N2O11P2 + 0.51 C10H14N2O11P2 + 0.5 C10H12N5O10P2 | cytosol | - | - | -
DTDPKIN-RXN:NIL | 0.15 H1 + 0.65 C10H12N5O13P3 + 0.51 C10H14N2O11P2 + 0.49 C10H13N2O11P2 + 0.35 C10H13N5O13P3 -> 0.51 C10H14N2O14P3 + 0.49 C10H13N2O14P3 + 0.5 C10H12N5O10P2 + 0.5 C10H13N5O10P2 | cytosol | - | - | -
SUPEROX-DISMUT-RXN:Superoxide dismutase | 2 O2 + 2 H1 -> H2O2 + O2 | cytosol | - | - | -
RXN0-1483:Ferroxidase | 4 H1 + O2 + 4 Fe -> 4 Fe + 2 H2O1 | cytosol | - | - | -
FERRIC-CHELATE-REDUCTASE-RXN:Ferric-chelate reductase | 2 Fe + C21H27N7O14P2 -> H1 + C21H26N7O14P2 + 2 Fe | cytosol | - | - | -
RXN 12541 c | 2 O2 ([M]_OXYGEN_MOLECULE_c) + 2 Fe ([M]_FeII_c) -> 2 Fe ([M]_FeIII_c) + 2 O2 ([M]_SUPER_OXIDE_c) | cytosol | - | - | -
UGD-RXN:NIL | 2 C21H26N7O14P2 + C15H22N2O17P2 + H2O1 -> 3 H1 + 2 C21H27N7O14P2 + C15H19N2O18P2 | cytosol | - | - | -
GLYCINE--TRNA-LIGASE-RXN:Glycine--tRNA ligase | 0.65 C10H12N5O13P3 + O4PX + C2H5N1O2 + H1 + 0.35 C10H13N5O13P3 -> C2H5NO5PX + 0.65 H1O7P2 + 0.35 H2O7P2 + C10H12N5O7P1 | cytosol | - | - | -
RXN0-5184:Phosphorylase | C6H10O5 + 0.7 HO4P + 0.3 H2O4P <-> 0.3 H1 + C6H11O9P1 | cytosol | - | - | -
RXN-5641:NIL | C3H7N1O3 + H1 -> C1O2 + C2H8NO | cytosol | - | - | -
ETHANOLAMINE-KINASE-RXN:Ethanolamine kinase | 0.65 C10H12N5O13P3 + C2H8NO + 0.35 C10H13N5O13P3 -> 0.72 H1 + 0.13 C2H8NO4P + 0.87 C2H7NO4P + 0.5 C10H12N5O10P2 + 0.5 C10H13N5O10P2 | cytosol | - | - | -
2.1.1.103-RXN | 0.87 C2H7NO4P + 0.13 C2H8NO4P + C15H22N6O5S -> 0.01 H1 + 0.12 C3H10NO4P + 0.88 C3H9NO4P + C14H20N6O5S | cytosol | - | - | -
RXN-5642:NIL | C15H22N6O5S + 0.12 C3H10NO4P + 0.88 C3H9NO4P -> 0.88 C4H11NO4P + C14H20N6O5S + 0.12 C4H12NO4P | cytosol | - | - | -
RXN-5643:NIL | 0.88 C4H11NO4P + C15H22N6O5S + 0.12 C4H12NO4P -> 0.06 C5H14NO4P + 0.06 H1 + 0.94 C5H13NO4P + C14H20N6O5S | cytosol | - | - | -
ALANINE--TRNA-LIGASE-RXN:Alanine--tRNA ligase | 0.65 C10H12N5O13P3 + H1 + C3H7N1O2 + O4PX + 0.35 C10H13N5O13P3 -> C3H7NO5PX + 0.65 H1O7P2 + 0.35 H2O7P2 + C10H12N5O7P1 | cytosol | - | - | -
PHENYLALANINE--TRNA-LIGASE-RXN:Phenylalanine--tRNA ligase | C9H11N1O2 + H1 + 0.35 C10H13N5O13P3 + 0.65 C10H12N5O13P3 + O4PX -> 0.65 H1O7P2 + 0.35 H2O7P2 + C9H11NO5PX + C10H12N5O7P1 | cytosol | - | - | -
TYROSINE--TRNA-LIGASE-RXN:Tyrosine--tRNA ligase | H1 + C9H11N1O3 + 0.35 C10H13N5O13P3 + O4PX + 0.65 C10H12N5O13P3 -> C9H11NO6PX + 0.35 H2O7P2 + 0.65 H1O7P2 + C10H12N5O7P1 | cytosol | - | - | -
VALINE--TRNA-LIGASE-RXN:Valine--tRNA ligase | H1 + 0.35 C10H13N5O13P3 + 0.65 C10H12N5O13P3 + C5H11N1O2 + O4PX -> C5H11NO5PX + C10H12N5O7P1 + 0.65 H1O7P2 + 0.35 H2O7P2 | cytosol | - | - | -
GUANYL-KIN-RXN:Guanylate kinase | 1.4 H1 [cytosol] + 0.5 C10H11N5O8P [compartment p] + 0.5 C10H12N5O8P [compartment p] + 0.1 C10H13N5O13P3 [compartment p] + 0.9 C10H12N5O13P3 [compartment p] -> 0.2 C10H12N5O11P2 [compartment p] + 0.8 C10H12N5O10P2 [compartment p] + 0.8 C10H13N5O11P2 [compartment p] + 0.2 C10H13N5O10P2 [compartment p] | several | - | - | -
PROTON ATPase c | 0.65 C10H12N5O13P3 [cytosol] + 0.45 H1 [cytosol] + H2O1 [cytosol] + 0.35 C10H13N5O13P3 [cytosol] -> 0.5 C10H13N5O10P2 [cytosol] + 0.3 H2O4P [cytosol] + 0.7 HO4P [cytosol] + H1 [extracellular space] + 0.5 C10H12N5O10P2 [cytosol] | several | - | - | -
RXN-12486 | C16H23N5O16P2 + 0.3 H2O4P + 0.7 HO4P -> 0.8 H1 + C6H11O9P1 + 0.5 C10H12N5O11P2 + 0.5 C10H13N5O11P2 | cytosol | - | - | -
GUANYL-KIN-RXN:Guanylate kinase | 0.78 H1 + 0.06 C10H13N5O8P + 0.65 C10H12N5O13P3 + 0.75 C10H12N5O8P + 0.19 C10H11N5O8P + 0.35 C10H13N5O13P3 -> 0.5 C10H13N5O10P2 + 0.5 C10H13N5O11P2 + 0.5 C10H12N5O10P2 + 0.5 C10H12N5O11P2 | cytosol | - | - | -
SUCROSE-PHOSPHATASE-RXN:Sucrose-phosphatase | 0.3 H1 + H2O1 + C12H21O14P1 -> 0.7 HO4P + 0.3 H2O4P + C12H22O11 | cytosol | - | - | -
3.2.1.48-RXN:NIL | H2O1 + C12H22O11 -> C6H12O6 + C6H12O6 | cytosol | - | - | -
FRUCTOKINASE-RXN:Fructokinase | 0.65 C10H12N5O13P3 + 0.35 C10H13N5O13P3 + C6H12O6 -> 0.85 H1 + C6H11O9P1 + 0.5 C10H13N5O10P2 + 0.5 C10H12N5O10P2 | cytosol | - | - | -
6PFRUCTPHOS-RXN:NIL | C6H11O9P1 + 0.65 C10H12N5O13P3 + 0.35 C10H13N5O13P3 -> 0.85 H1 + C6H10O12P2 + 0.5 C10H12N5O10P2 + 0.5 C10H13N5O10P2 | cytosol | - | - | -
METHIONINE--TRNA-LIGASE-RXN:Methionine--tRNA ligase | H1 + C5H11N1O2S1 + 0.65 C10H12N5O13P3 + O4PX + 0.35 C10H13N5O13P3 -> 0.65 H1O7P2 + C5H11NO5PSX + C10H12N5O7P1 + 0.35 H2O7P2 | cytosol | - | - | -
HYPO IPP biosynthesis | 2 C21H26N7O17P3 + 1.95 C10H12N5O13P3 + H2O1 + 1.26 H1 + 3 C23H34N7O17P3S1 + 1.05 C10H13N5O13P3 -> 0.49 C5H9O7P2 + 3 C21H32N7O16P3S1 + 1.5 C10H13N5O10P2 + C1O2 + 0.51 C5H10O7P2 + 2 C21H25N7O17P3 + 0.3 H2O4P + 0.7 HO4P + 1.5 C10H12N5O10P2 | cytosol | - | - | -
ATP-CITRATE-PRO-S--LYASE-RXN:ATP-citrate (pro-S-)-lyase | 0.45 H1 + 0.35 C10H13N5O13P3 + 0.65 C10H12N5O13P3 + C6H5O7 + C21H32N7O16P3S1 -> 0.3 H2O4P + 0.5 C10H13N5O10P2 + 0.7 HO4P + C23H34N7O17P3S1 + C4H2O5 + 0.5 C10H12N5O10P2 | cytosol | - | - | -
SERINE-O-ACETTRAN-RXN:Serine O-acetyltransferase | C3H7N1O3 + C23H34N7O17P3S1 -> C5H9N1O4 + C21H32N7O16P3S1 | cytosol | - | - | -
ACSERLY-RXN:Cysteine synthase | 0.15 H2S1 + C5H9N1O4 + 0.85 H1S1 -> C2H3O2 + 0.15 H1 + C3H7N1O2S1 | cytosol | - | - | -
CYSTEINE--TRNA-LIGASE-RXN:Cysteine--tRNA ligase | 0.65 C10H12N5O13P3 + O4PX + C3H7N1O2S1 + 0.35 C10H13N5O13P3 -> H1 + 0.65 H1O7P2 + 0.35 H2O7P2 + C10H12N5O7P1 + C3H7N1O5S1PX | cytosol | - | - | -
PYRROLINECARBREDUCT-RXN:Pyrroline-5-carboxylate reductase | H1 + C21H26N7O17P3 + C5H7NO2 -> C21H25N7O17P3 + C5H9N1O2 | cytosol | - | - | -
MALIC-NADP-RXN:Malate dehydrogenase (oxaloacetate decarboxylating) (NADP+) | C4H4O5 + C21H25N7O17P3 -> C21H26N7O17P3 + C1O2 + C3H3O3 | cytosol | - | - | -
RXN-2581 | H1 + C16H15O7 + C21H26N7O17P3 + O2 -> C21H25N7O17P3 + C16H15O8 + H2O1 | cytosol | - | - | -
RXN-2621 | C21H32N7O16P3S1 + C16H15O8 -> C7H09O5 + C30H38N7O19P3S | cytosol | - | - | -
2.3.1.133-RXN | C30H38N7O18P3S + C7H09O5 -> C16H15O7 + C21H32N7O16P3S1 | cytosol | - | - | -
4-COUMARATE--COA-LIGASE-RXN | C9H7O3 + 0.65 C10H12N5O13P3 + C21H32N7O16P3S1 + 0.35 C10H13N5O13P3 -> C30H38N7O18P3S + 0.65 H1O7P2 + 0.35 H2O7P2 + C10H12N5O7P1 | cytosol | - | - | -
6.2.1.34-RXN | C21H32N7O16P3S1 + 0.65 C10H12N5O13P3 + C10H9O4 + 0.35 C10H13N5O13P3 -> C10H12N5O7P1 + 0.65 H1O7P2 + C31H40N7O19P3S + 0.35 H2O7P2 | cytosol | - | - | -
ACETOVANILLONE SYNTHASE | C21H26N7O14P2 + C31H40N7O19P3S + 2 H2O1 -> 0.83 C9H10O3 + C21H32N7O16P3S1 + 1.17 H1 + 0.17 C9H9O3 + C21H27N7O14P2 + C1O2 | cytosol | - | - | -
Acetovanillone 5-Hydroxylase | 0.83 C9H10O3 + 1.05 H1 + O2 + C21H26N7O17P3 + 0.17 C9H9O3 -> C21H25N7O17P3 + H2O1 + 0.88 C9H10O4 + 0.12 C9H9O4 | cytosol | - | - | -
Acetosyringone biosynthesis | 0.12 C9H9O4 + C15H22N6O5S + 0.88 C9H10O4 -> 0.32 H1 + C14H20N6O5S + 0.44 C10H11O4 + 0.56 C10H12O4 | cytosol | - | - | -
ASPARAGINE--TRNA-LIGASE-RXN:Asparagine--tRNA ligase | C4H8N2O3 + H1 + 0.65 C10H12N5O13P3 + 0.35 C10H13N5O13P3 + O4PX -> C10H12N5O7P1 + 0.65 H1O7P2 + C4H8N2O6PX + 0.35 H2O7P2 | cytosol | - | - | -
ARGININE--TRNA-LIGASE-RXN:Arginine--tRNA ligase | H1 + O4PX + 0.35 C10H13N5O13P3 + 0.65 C10H12N5O13P3 + C6H15N4O2 -> C6H15N4O5PX + 0.65 H1O7P2 + 0.35 H2O7P2 + C10H12N5O7P1 | cytosol | - | - | -
SUCROSE-SYNTHASE-RXN:Sucrose synthase | 0.5 H1 + 0.5 C9H12N2O12P2 + C12H22O11 + 0.5 C9H11N2O12P2 -> C15H22N2O17P2 + C6H12O6 | cytosol | - | - | -
Maize biomass | 21.1718 C6H10O5 [boundary] + 0.00778621 C12H22O11 [cytosol] + 4.06722 C6H12O6 [cytosol] + 27.0219 C12H22O11 [boundary] + 0.388614 C6H12O6 [cytosol] + 3.68974 C6H10O5 [boundary] + 0.835729 C4H4O5 [boundary] + 3.59364 C16H31O2 [cytosol] + 1.21181 C5H10N2O3 [boundary] + 1.88039 C4H6NO4 [boundary] + 2.22861 C5H8NO4 [boundary] + 1.08645 C4H8N2O3 [boundary] + 2.53505 C3H7N1O3 [boundary] + 0.626797 C3H7N1O2S1 [boundary] + 2.10325 C4H9N1O3 [boundary] + 5.82225 C2H5N1O2 [boundary] + 0.8218 C5H11N1O2S1 [boundary] + 2.18682 C5H9N1O2 [boundary] + 5.01438 C3H7NO2 [boundary] + 1.56003 C6H15N4O2 [boundary] + 1.65753 C6H15N2O2 [boundary] + 0.612868 C6H9N3O2 [boundary] + 1.62967 C6H13N1O2 [boundary] + 3.35685 C6H13N1O2 [boundary] + 1.11431 C9H11N1O2 [boundary] + 0.278576 C11H12N2O2 [boundary] + 0.668583 C9H11N1O3 [boundary] + 2.82755 C5H11N1O2 [boundary] -> | several | - | - | -
2.4.1.111-RXN:Coniferyl-alcohol glucosyltransferase | C15H22N2O17P2 + C10H12O3 -> 0.5 H1 + C16H22O8 + 0.5 C9H12N2O12P2 + 0.5 C9H11N2O12P2 | cytosol | - | - | -
CONIFERIN-BETA-GLUCOSIDASE-RXN:Coniferin β-glucosidase | C16H22O8 + H2O1 -> C6H12O6 + C10H12O3 | cytosol | - | - | -
RXN-1103 | H1 + C9H7O3 + C21H26N7O17P3 + O2 -> H2O1 + C9H7O4 + C21H25N7O17P3 | cytosol | - | - | -
RXN-1104 | C9H7O4 + C15H22N6O5S -> C14H20N6O5S + H1 + C10H9O4 | cytosol | - | - | -
FERULIC ACID pc | C10H9O4 ([M]_FERULIC_ACID_p) <-> C10H9O4 ([M]_FERULIC_ACID_c) | cytosol | - | - | -
RXN-1121 | H1 + C21H26N7O17P3 + C10H9O4 + O2 -> C21H25N7O17P3 + H2O1 + C10H9O5 | cytosol | - | - | -
RXN-3422 | C10H9O5 + C15H22N6O5S -> C11H11O5 + C14H20N6O5S | cytosol | - | - | -
HYPO Syringaldehyde biosynthesis | C11H11O5 + H2O1 -> 0.69 H1 + 0.69 C9H9O4 + 0.31 C9H10O4 + C2H3O2 | cytosol | - | - | -
HYPO Syringicacid biosynthesis | H2O1 + 0.69 C9H9O4 + 0.31 C9H10O4 + C21H26N7O14P2 -> 1.31 H1 + C9H9O5 + C21H27N7O14P2 | cytosol | - | - | -
1.2.1.9-RXN:Glyceraldehyde-3-phosphate dehydrogenase (NADP+) | C21H25N7O17P3 + H2O1 + C3H5O6P1 -> 2 H1 + C3H4O7P1 + C21H26N7O17P3 | cytosol | - | - | -
3PGAREARR-RXN:Phosphoglycerate mutase | C3H4O7P1 ([M]_G3P_c) <-> C3H4O7P1 ([M]_2_PG_c) | cytosol | - | - | -
2PGADEHYDRAT-RXN:Phosphopyruvate hydratase | C3H4O7P1 <-> H2O1 + C3H2O6P1 | cytosol | - | - | -
FUMHYDR-RXN:Fumarate hydratase | H2O1 + C4H2O4 <-> C4H4O5 | cytosol | - | - | -
ACONITATEHYDR-RXN:NIL | C6H3O6 + H2O1 <-> C6H5O7 | cytosol | - | - | -
ACONITATEDEHYDR-RXN:Aconitate hydratase | C6H5O7 <-> H2O1 + C6H3O6 | cytosol | - | - | -
Protein Polymerisation c | 0.7 C10H13N5O14P3 + 1.3 C10H12N5O14P3 + 2 H2O1 -> 1.1 H1 + 0.6 H2O4P + 1.4 HO4P + [M]_Protein_polymerisation_cost + C10H13N5O11P2 + C10H12N5O11P2 | cytosol | - | - | -
LCYSDESULF-RXN:NIL | H2O1 + C3H7N1O2S1 -> H1 + H4N1 + C3H3O3 + H1S1 | cytosol | - | - | -
GLYOHMETRANS-RXN:NIL | C3H7N1O3 + C19H21N7O6 <-> C2H5N1O2 + H2O1 + C20H21N7O6 | cytosol | - | - | -
METHYLENETHFDEHYDROG-NADP-RXN:Methylenetetrahydrofolate dehydrogenase (NADP+) | C21H25N7O17P3 + C20H21N7O6 -> C21H26N7O17P3 + C20H20N7O6 | cytosol | - | - | -
METHENYLTHFCYCLOHYDRO-RXN:Methenyltetrahydrofolate cyclohydrolase | C20H20N7O6 + H2O1 -> H1 + C20H21N7O7 | cytosol | - | - | -
Protein Processing c | 0.306 H2O1 + 0.1989 C10H12N5O13P3 + 0.1071 C10H13N5O13P3 -> 0.1683 H1 + 0.2142 HO4P + 0.0918 H2O4P + 0.153 C10H12N5O10P2 + 0.153 C10H13N5O10P2 + [M]_Protein_processing_cost | cytosol | - | - | -
1.5.1.9-RXN | C21H26N7O14P2 + H2O1 + C11H19N2O6 -> H1 + C5H8N1O4 + C6H11NO3 + C21H27N7O14P2 | cytosol | - | - | -
ATPase_tx | 0.35 C10H13N5O13P3 + H2O1 + 0.65 C10H12N5O13P3 -> 0.55 H1 + 0.5 C10H13N5O10P2 + 0.7 HO4P + 0.3 H2O4P + 0.5 C10H12N5O10P2 | cytosol | - | - | -
Protein Translocation c | 1.445 H2O1 + 0.93925 C10H12N5O13P3 + 0.50575 C10H13N5O13P3 -> 0.79475 H1 + 0.4335 H2O4P + 0.7225 C10H13N5O10P2 + 1.0115 HO4P + [M]_Protein_tranlocation_cost + 0.7225 C10H12N5O10P2 | cytosol | - | - | -
FUMARYLACETOACETASE-RXN:Fumarylacetoacetase | C8H6O6 + H2O1 -> H1 + C4H5O3 + C4H2O4 | cytosol | - | - | -
GMP-SYN-GLUT-RXN:GMP synthetase (glutamine-hydrolysing) | C5H10N2O3 + 0.65 C10H12N5O13P3 + 0.93 C10H10N4O9P + 0.07 C10H11N4O9P + H2O1 + 0.35 C10H13N5O13P3 -> 1.2 H1 + 0.06 C10H13N5O8P + 0.19 C10H11N5O8P + C5H8N1O4 + 0.65 H1O7P2 + 0.75 C10H12N5O8P + 0.35 H2O7P2 + C10H12N5O7P1 | cytosol | - | - | -
HYPO Vanillicacid biosynthesis | 0.62 C8H8O3 + C21H26N7O14P2 + H2O1 + 0.38 C8H7O3 -> 1.62 H1 + C8H7O4 + C21H27N7O14P2 | cytosol | - | - | -
CELLULOSE-SYNTHASE-UDP-FORMING-RXN:Cellulose synthase (UDP-forming) | C15H22N2O17P2 -> 0.5 H1 + 0.5 C9H12N2O12P2 + 0.5 C9H11N2O12P2 + C6H10O5 | cytosol | - | - | -
UDPGLUCEPIM-RXN:UDP-glucose 4-epimerase | C15H22N2O17P2 ([M]_UDP_GLUCOSE_c) <-> C15H22N2O17P2 ([M]_CPD_14553_c) | cytosol | - | - | -
PROLINE--TRNA-LIGASE-RXN:Proline--tRNA ligase | 0.35 C10H13N5O13P3 + C5H9N1O2 + 0.65 C10H12N5O13P3 + O4PX -> H1 + C10H12N5O7P1 + 0.35 H2O7P2 + C5H9N1O5PX + 0.65 H1O7P2 | cytosol | - | - | -
4-HYDROXYPHENYLPYRUVATE-DIOXYGENASE-RXN:NIL | 0.53 C9H6O4 + 0.47 C9H7O4 + O2 -> 0.39 H1 + 0.08 C8H7O4 + C1O2 + 0.92 C8H6O4 | cytosol | - | - | -
HOMOGENTISATE-12-DIOXYGENASE-RXN:Homogentisate 1,2-dioxygenase | 0.08 C8H7O4 + O2 + 0.92 C8H6O4 -> C8H6O6 + 0.08 H1 | cytosol | - | - | -
MALEYLACETOACETATE-ISOMERASE-RXN:Maleylacetoacetate isomerase | C8H6O6 ([M]_4_MALEYL_ACETOACETATE_c) -> C8H6O6 ([M]_4_FUMARYL_ACETOACETATE_c) | cytosol | - | - | -
RIBULP3EPIM-RXN:ribulose phosphate 3-epimerase | C5H9O8P1 ([M]_RIBULOSE_5P_c) <-> C5H9O8P1 ([M]_XYLULOSE_5_PHOSPHATE_c) | cytosol | - | - | -
MYO-INOSITOL-1-PHOSPHATE-SYNTHASE-RXN:myo-inositol-1-phosphate synthase | C6H11O9P1 ([M]_GLC_6_P_c) -> C6H11O9P1 ([M]_1_L_MYO_INOSITOL_1_P_c) | cytosol | - | - | -
RXN-9104:NIL | C14H20N2O16P2 -> 0.5 H1 + 0.5 C9H12N2O12P2 + C5H8O4 + 0.5 C9H11N2O12P2 | cytosol | - | - | -
TRYTOPHAN--TRNA-LIGASE-RXN:Tryptophan--tRNA ligase | C11H12N2O2 + 0.65 C10H12N5O13P3 + O4PX + 0.35 C10H13N5O13P3 -> H1 + C11H12N2O5PX + 0.35 H2O7P2 + 0.65 H1O7P2 + C10H12N5O7P1 | cytosol | - | - | -
RXN-9520:3-hydroxydecanoyl-[acyl-carrier protein] dehydratase | C6H11O2X -> H2O1 + C6H9OX | compartment p | - | - | -
Mehler Reaction p | O2 ([M]_OXYGEN_MOLECULE_p) + X ([M]_Reduced_ferredoxins_p) -> X ([M]_Oxidized_ferredoxins_p) + O2 ([M]_SUPER_OXIDE_p) | compartment p | - | - | -
palmitoyl-ACP desaturase | C16H31OX + 2 X -> [M]_Palmitoleoyl_ACP + 2 X | compartment p | - | - | -
palmitoleoyl-ACP desaturase | [M]_Palmitoleoyl_ACP + 2 X -> 2 X + [M]_hexadecadienoate_ACP | compartment p | - | - | -
hexadecadienoate ACP desaturase | [M]_hexadecadienoate_ACP + 2 X -> [M]_hexadecatrienoate_ACP + 2 X | compartment p | - | - | -
THREDEHYD-RXN:Threonine dehydratase | C4H9N1O3 -> C4H5O3 + H4N1 | compartment p | - | - | -
RIBULP3EPIM-RXN:ribulose phosphate 3-epimerase | C5H9O8P1 ([M]_RIBULOSE_5P_p) <-> C5H9O8P1 ([M]_XYLULOSE_5_PHOSPHATE_p) | compartment p | - | - | -
PHOSPHORIBULOKINASE-RXN:Phosphoribulokinase | C5H9O8P1 + 0.9 C10H12N5O13P3 + 0.1 C10H13N5O13P3 -> C5H8O11P2 + 0.2 C10H13N5O10P2 + 0.8 C10H12N5O10P2 + 0.9 H1 | compartment p | - | - | -
RXN-961:NIL | O2 + C5H8O11P2 -> 2 H1 + C2H2O6P1 + C3H4O7P1 | compartment p | - | - | -
3PGAREARR-RXN:Phosphoglycerate mutase | C3H4O7P1 ([M]_G3P_p) <-> C3H4O7P1 ([M]_2_PG_p) | compartment p | - | - | -
RIB5PISOM-RXN:Ribose 5-phosphate epimerase | C5H9O8P <-> C5H9O8P1 | compartment p | - | - | -
SHIKIMATE-KINASE-RXN:shikimate-kinase | 0.1 C10H13N5O13P3 + 0.9 C10H12N5O13P3 + C7H9O5 -> C7H8O8P1 + 0.2 C10H13N5O10P2 + 0.8 C10H12N5O10P2 + 0.9 H1 | compartment p | - | - | -
2.5.1.19-RXN:NIL | C3H2O6P1 + C7H8O8P1 -> HO4P + C10H9O10P1 | compartment p | - | - | -
CHORISMATE-SYNTHASE-RXN:Chorismate synthase | C10H9O10P1 -> HO4P + C10H8O6 | compartment p | - | - | -
CHORISMATEMUT-RXN:Chorismate mutase | C10H8O6 ([M]_CHORISMATE_p) -> C10H8O6 ([M]_PREPHENATE_p) | compartment p | - | - | -
RXN-9537:3-hydroxyoctanoyl-[acyl-carrier protein] dehydratase | C14H27O2X -> H2O1 + C14H25OX | compartment p | - | - | -
RXN-9533:3-hydroxyoctanoyl-[acyl-carrier protein] dehydratase | C12H23O2X -> H2O1 + C12H21OX | compartment p | - | - | -
CDPREDUCT-RXN:NIL | 0.79 C9H12N3O11P2 + 0.21 C9H13N3O11P2 + [M]_Red_Thioredoxin -> H2O1 + [M]_Ox_Thioredoxin + 0.79 C9H12N3O10P2 + 0.21 C9H13N3O10P2 | compartment p | - | - | -
IMIDPHOSDEHYD-RXN:Imidazoleglycerol-phosphate dehydratase | C6H9N2O6P1 -> C6H7N2O5P1 + H2O1 | compartment p | - | - | -
DIAMINOPIMEPIM-RXN:Diaminopimelate epimerase | C7H14N2O4 ([M]_LL_DIAMINOPIMELATE_p) -> C7H14N2O4 ([M]_MESO_DIAMINOPIMELATE_p) | compartment p | - | - | -
ATPPHOSPHORIBOSYLTRANS-RXN:NIL | 0.8 C5H8O14P3 + 0.2 C5H9O14P3 + 0.9 C10H12N5O13P3 + 0.1 C10H13N5O13P3 -> 0.55 H1O7P2 + 0.45 O7P2 + 0.75 H1 + C15H19N5O20P4 | compartment p | - | - | -
GLY3KIN-RXN:Glycerate kinase | C3H5O4 + 0.9 C10H12N5O13P3 + 0.1 C10H13N5O13P3 -> 0.9 H1 + 0.2 C10H13N5O10P2 + 0.8 C10H12N5O10P2 + C3H4O7P1 | compartment p | - | - | -
CATAL-RXN:Catalase | 2 H2O2 -> 2 H2O1 + O2 | compartment x | - | - | -
MALSYN-RXN:NIL | C2H1O3 + H2O1 + C23H34N7O17P3S1 -> H1 + C21H32N7O16P3S1 + C4H4O5 | compartment x | - | - | -
ACETYL-COA-ACETYLTRANSFER-RXN:Acetyl-CoA C-acetyltransferase | C25H36N7O18P3S + C21H32N7O16P3S1 -> 2 C23H34N7O17P3S1 | compartment x | - | - | -
CITSYN-RXN:Citrate (si)-synthase | H2O1 + C4H2O5 + C23H34N7O17P3S1 -> C6H5O7 + H1 + C21H32N7O16P3S1 | compartment x | - | - | -
Beta-Oxidation | C16H31O2 + 7 H2O1 + 0.65 C10H12N5O13P3 + 7 O2 + 7 C21H26N7O14P2 + 8 C21H32N7O16P3S1 + 0.35 C10H13N5O13P3 -> 0.35 H2O7P2 + 7 H1 + 8 C23H34N7O17P3S1 + 0.65 H1O7P2 + C10H12N5O7P1 + 7 H2O2 + 7 C21H27N7O14P2 | compartment x | - | - | -
MALATE-DEH-RXN:Malate dehydrogenase | C4H4O5 + C21H26N7O14P2 <-> H1 + C21H27N7O14P2 + C4H2O5 | compartment x | - | - | -
HYDROXYPYRUVATE REDUCTASE RXN NAD x | C21H27N7O14P2 + H1 + C3H3O4 -> C21H26N7O14P2 + C3H5O4 | compartment x | - | - | -
PROPCOASYN-RXN:NIL | C21H26N7O14P2 + C24H36N7O17P3S -> H1 + C21H27N7O14P2 + C24H34N7O17P3S | compartment x | - | - | -
RXN-6383:NIL | C24H40N7O18P3S <-> H2O1 + 4 H1 + C24H34N7O17P3S | compartment x | - | - | -
GLUTACONYL-COA-DECARBOXYLASE-RXN | H1 + C26H35N7O19P3S -> C1O2 + C25H36N7O17P3S | compartment x | - | - | -
ISOCITDEH-RXN:Isocitrate dehydrogenase (NADP+) | C6H5O7 + C21H25N7O17P3 <-> C1O2 + C5H4O5 + C21H26N7O17P3 | compartment x | - | - | -
ALANINE-AMINOTRANSFERASE-RXN:Alanine aminotransferase | C3H7N1O2 + C5H4O5 <-> C5H8N1O4 + C3H3O3 | compartment x | - | - | -
ASPAMINOTRANS-RXN:Aspartate aminotransferase | C4H6N1O4 + C5H4O5 <-> C4H2O5 + C5H8N1O4 | compartment x | - | - | -
GLYCINE-AMINOTRANSFERASE-RXN:Glycine aminotransferase | C2H1O3 + C5H8N1O4 <-> C5H4O5 + C2H5N1O2 | compartment x | - | - | -
HYPO Alpha-Beta-Oxidation | C20H37O2 + 8 H2O1 + 7 C21H32N7O16P3S1 + 0.7 C10H13N5O13P3 + C5H4O5 + 7 O2 + 7 C21H26N7O14P2 + 1.3 C10H12N5O13P3 + C21H26N7O17P3 -> 2 C1O2 + 0.7 H2O7P2 + 3 C23H34N7O17P3S1 + 1.3 H1O7P2 + 6 H2O2 + C25H38N7O17P3S + 7 C21H27N7O14P2 + 7 H1 + 3 C24H36N7O17P3S + C21H25N7O17P3 + 2 C10H12N5O7P1 + C4H4O4 | compartment x | - | - | -
INORGPYROPHOSPHAT-RXN:Inorganic pyrophosphatase | 0.35 H2O7P2 + H2O1 + 0.65 H1O7P2 -> 0.6 H2O4P + 0.75 H1 + 1.4 HO4P | compartment x | - | - | -
3-HYDROXBUTYRYL-COA-DEHYDRATASE-RXN:NIL | C25H36N7O17P3S + H2O1 -> C25H38N7O18P3S | compartment x | - | - | -
BHBDCLOS-RXN:NIL | C25H38N7O18P3S + C21H26N7O14P2 -> C25H36N7O18P3S + H1 + C21H27N7O14P2 | compartment x | - | - | -
RXN-6384:NIL | C24H40N7O18P3S + H2O1 -> 5 H1 + C3H5O3 + C21H32N7O16P3S1 | compartment x | - | - | -
ACETATE--COA-LIGASE-RXN:acetate--CoA ligase | 0.65 C10H12N5O13P3 + C2H3O2 + C21H32N7O16P3S1 + 0.35 C10H13N5O13P3 -> C10H12N5O7P1 + C23H34N7O17P3S1 + 0.35 H2O7P2 + 0.65 H1O7P2 | compartment x | - | - | -
CATAL-RXN:Catalase | 2 H2O2 -> 2 H2O1 + O2 | compartment x | - | - | -
MALSYN-RXN:NIL | C2H1O3 + H2O1 + C23H34N7O17P3S1 -> H1 + C21H32N7O16P3S1 + C4H4O5 | compartment x | - | - | -
ACETYL-COA-ACETYLTRANSFER-RXN:Acetyl-CoA C-acetyltransferase | C25H36N7O18P3S + C21H32N7O16P3S1 -> 2 C23H34N7O17P3S1 | compartment x | - | - | -
CITSYN-RXN:Citrate (si)-synthase | H2O1 + C4H2O5 + C23H34N7O17P3S1 -> C6H5O7 + H1 + C21H32N7O16P3S1 | compartment x | - | - | -
Beta-Oxidation | C16H31O2 + 7 H2O1 + 0.65 C10H12N5O13P3 + 7 O2 + 7 C21H26N7O14P2 + 8 C21H32N7O16P3S1 + 0.35 C10H13N5O13P3 -> 0.35 H2O7P2 + 7 H1 + 8 C23H34N7O17P3S1 + 0.65 H1O7P2 + C10H12N5O7P1 + 7 H2O2 + 7 C21H27N7O14P2 | compartment x | - | - | -
MALATE-DEH-RXN:Malate dehydrogenase | C4H4O5 + C21H26N7O14P2 <-> H1 + C21H27N7O14P2 + C4H2O5 | compartment x | - | - | -
HYDROXYPYRUVATE REDUCTASE RXN NAD x | C21H27N7O14P2 + H1 + C3H3O4 -> C21H26N7O14P2 + C3H5O4 | compartment x | - | - | -
PROPCOASYN-RXN:NIL | C21H26N7O14P2 + C24H36N7O17P3S -> H1 + C21H27N7O14P2 + C24H34N7O17P3S | compartment x | - | - | -
RXN-6383:NIL | C24H40N7O18P3S <-> H2O1 + 4 H1 + C24H34N7O17P3S | compartment x | - | - | -
GLUTACONYL-COA-DECARBOXYLASE-RXN | H1 + C26H35N7O19P3S -> C1O2 + C25H36N7O17P3S | compartment x | - | - | -
ISOCITDEH-RXN:Isocitrate dehydrogenase (NADP+) | C6H5O7 + C21H25N7O17P3 <-> C1O2 + C5H4O5 + C21H26N7O17P3 | compartment x | - | - | -
ALANINE-AMINOTRANSFERASE-RXN:Alanine aminotransferase | C3H7N1O2 + C5H4O5 <-> C5H8N1O4 + C3H3O3 | compartment x | - | - | -
ASPAMINOTRANS-RXN:Aspartate aminotransferase | C4H6N1O4 + C5H4O5 <-> C4H2O5 + C5H8N1O4 | compartment x | - | - | -
GLYCINE-AMINOTRANSFERASE-RXN:Glycine aminotransferase | C2H1O3 + C5H8N1O4 <-> C5H4O5 + C2H5N1O2 | compartment x | - | - | -
HYPO Alpha-Beta-Oxidation | C20H37O2 + 8 H2O1 + 7 C21H32N7O16P3S1 + 0.7 C10H13N5O13P3 + C5H4O5 + 7 O2 + 7 C21H26N7O14P2 + 1.3 C10H12N5O13P3 + C21H26N7O17P3 -> 2 C1O2 + 0.7 H2O7P2 + 3 C23H34N7O17P3S1 + 1.3 H1O7P2 + 6 H2O2 + C25H38N7O17P3S + 7 C21H27N7O14P2 + 7 H1 + 3 C24H36N7O17P3S + C21H25N7O17P3 + 2 C10H12N5O7P1 + C4H4O4 | compartment x | - | - | -
INORGPYROPHOSPHAT-RXN:Inorganic pyrophosphatase | 0.35 H2O7P2 + H2O1 + 0.65 H1O7P2 -> 0.6 H2O4P + 0.75 H1 + 1.4 HO4P | compartment x | - | - | -
3-HYDROXBUTYRYL-COA-DEHYDRATASE-RXN:NIL | C25H36N7O17P3S + H2O1 -> C25H38N7O18P3S | compartment x | - | - | -
BHBDCLOS-RXN:NIL | C25H38N7O18P3S + C21H26N7O14P2 -> C25H36N7O18P3S + H1 + C21H27N7O14P2 | compartment x | - | - | -
RXN-6384:NIL | C24H40N7O18P3S + H2O1 -> 5 H1 + C3H5O3 + C21H32N7O16P3S1 | compartment x | - | - | -
ACETATE--COA-LIGASE-RXN:acetate--CoA ligase | 0.65 C10H12N5O13P3 + C2H3O2 + C21H32N7O16P3S1 + 0.35 C10H13N5O13P3 -> C10H12N5O7P1 + C23H34N7O17P3S1 + 0.35 H2O7P2 + 0.65 H1O7P2 | compartment x | - | - | -
1.2.1.2-RXN:NIL | C21H26N7O14P2 + C1H1O2 -> C1O2 + C21H27N7O14P2 | mitochondrion | - | - | -
1.2.1.2-RXN:NIL | C21H26N7O14P2 + C1H1O2 -> C1O2 + C21H27N7O14P2 | mitochondrion | - | - | -
3.2.1.48-RXN:NIL | H2O1 + C12H22O11 -> C6H12O6 + C6H12O6 | vacuole | - | - | -
3.2.1.48-RXN:NIL | H2O1 + C12H22O11 -> C6H12O6 + C6H12O6 | vacuole | - | - | -
ISOCIT-CLEAV-RXN:Isocitrate lyase | C6H5O7 -> C2H1O3 + C4H4O4 | compartment x | - | - | -
ALANINE--GLYOXYLATE-AMINOTRANSFERASE-RXN:Alanine--glyoxylate aminotransferase | C3H7N1O2 + C2H1O3 -> C3H3O3 + C2H5N1O2 | compartment x | - | - | -
SERINE-GLYOXYLATE-AMINOTRANSFERASE-RXN:Serine--glyoxylate aminotransferase | C2H1O3 + C3H7N1O3 -> C3H3O4 + C2H5N1O2 | compartment x | - | - | -
ISOCIT-CLEAV-RXN:Isocitrate lyase | C6H5O7 -> C2H1O3 + C4H4O4 | compartment x | - | - | -
ALANINE--GLYOXYLATE-AMINOTRANSFERASE-RXN:Alanine--glyoxylate aminotransferase | C3H7N1O2 + C2H1O3 -> C3H3O3 + C2H5N1O2 | compartment x | - | - | -
SERINE-GLYOXYLATE-AMINOTRANSFERASE-RXN:Serine--glyoxylate aminotransferase | C2H1O3 + C3H7N1O3 -> C3H3O4 + C2H5N1O2 | compartment x | - | - | -
RXN-1781 | C12H22O11 -> C6H12O6 + C6H10O5 | vacuole | - | - | -
RXN-1841:NIL | C6H10O5 + H2O1 -> C6H12O6 | vacuole | - | - | -
RXN-1781 | C12H22O11 -> C6H12O6 + C6H10O5 | vacuole | - | - | -
RXN-1841:NIL | C6H10O5 + H2O1 -> C6H12O6 | vacuole | - | - | -
DSERDEAM-RXN:D-serine ammonia-lyase | C3H7N1O3 -> C3H3O3 + H4N1 | cytosol | - | - | -
RXN-1381:NIL | [M]_Fatty_acyl_ACP + C3H7O6P1 -> HX + C19H37O7P | compartment p | - | - | -
1-ACYLGLYCEROL-3-P-ACYLTRANSFER-RXN:1-acylglycerol-3-phosphate O-acyltransferase | C19H37O7P + [M]_Fatty_acyl_ACP -> C35H67O8P + HX | compartment p | - | - | -
RXN-1381:NIL | [B]_Fatty_acyl_ACP + C3H7O6P1 -> HX + C19H37O7P | compartment p | - | - | -
1-ACYLGLYCEROL-3-P-ACYLTRANSFER-RXN:1-acylglycerol-3-phosphate O-acyltransferase | C19H37O7P + [B]_Fatty_acyl_ACP -> C35H67O8P + HX | compartment p | - | - | -
Biomass_tx | 0.226147 C5H6NO3 + 0.385554 C4H4NO3 + 0.207132 C9H9NO2 + 0.167373 C6H7N3O + 0.145426 C6H11NO + 0.142032 C5H9NOS + 0.33684 C3H5NO2 + 0.236522 C4H7NO2 + 0.58 Mg + 0.00534007 C6H11NO + 0.158572 C5H9NO + 0.230941 C2H3NO + 0.88 Ca + 0.198098 C9H9NO + 0.232604 C3H5NO + 0.144716 C4H6N2O2 + 0.177173 C6H13N4O + 0.341537 C6H13N2O + 0.132549 C5H8N2O2 + 1.8 K -> | boundary | - | - | - Closed in the default model.
Biomass_tx | 0.226147 C5H6NO3 + 0.385554 C4H4NO3 + 0.207132 C9H9NO2 + 0.167373 C6H7N3O + 0.145426 C6H11NO + 0.142032 C5H9NOS + 0.33684 C3H5NO2 + 0.236522 C4H7NO2 + 0.58 Mg + 0.00534007 C6H11NO + 0.158572 C5H9NO + 0.230941 C2H3NO + 0.88 Ca + 0.198098 C9H9NO + 0.232604 C3H5NO + 0.144716 C4H6N2O2 + 0.177173 C6H13N4O + 0.341537 C6H13N2O + 0.132549 C5H8N2O2 + 1.8 K -> | boundary | - | - | - Closed in the default model.
THREONINE-ALDOLASE-RXN:Threonine aldolase | C4H9N1O3 -> C2H4O1 + C2H5N1O2 | cytosol | - | - | -
PRAISOM-RXN:Phosphoribosylanthranilate isomerase | C12H13N1O9P1 ([M]_N_5_PHOSPHORIBOSYL_ANTHRANILATE_p) -> C12H13N1O9P1 ([M]_CARBOXYPHENYLAMINO_DEOXYRIBULOSE_P_p) | compartment p | - | - | -
PRAISOM-RXN:Phosphoribosylanthranilate isomerase | C12H13N1O9P1 ([B]_N_5_PHOSPHORIBOSYL_ANTHRANILATE_p) -> C12H13N1O9P1 ([B]_CARBOXYPHENYLAMINO_DEOXYRIBULOSE_P_p) | compartment p | - | - | -
RXN-969:NIL | O2 + C2H3O3 -> C2H1O3 + H2O2 | compartment x | - | - | -
RXN-969:NIL | O2 + C2H3O3 -> C2H1O3 + H2O2 | compartment x | - | - | -
AraCoreBiomass | 0.348854 C5H10N2O3 + 0.00569181 C4H2O4 + 0.0936481 C4H6NO4 + 0.108684 C5H9NOS + 0.244231 C4H4NO3 + 1.8 K + 0.263721 C6H5O7 + 0.0787758 C6H7N3O + 0.737378 C6H10O5 + 0.164931 C6H11NO + 0.206566 C4H7NO2 + 0.364526 C3H5NO2 + 0.359404 C6H11NO + 0.312042 C5H9NO + 0.58 Mg + 0.455158 C3H7NO2 + 0.88 Ca + 0.206566 C2H3NO + 0.140571 C12H22O11 + 5.24035 C6H10O5 + 0.237379 C9H9NO + 0.29439 C5H6NO3 + 0.771152 C16H32O2 + 1.13494 C5H8O4 + 0.352527 C3H7O6P + 0.45611 C3H5NO + 0.248709 C6H13N4O + 0.256442 C6H13N2O + 0.244231 C4H6N2O2 + 0.29439 C5H8N2O2 + 0.429659 C4H4O5 + 0.165404 C9H9NO2 + 0.0963597 C4H9NO2 + 0.066457 C4H4O4 + 0.317162 C5H8NO4 -> | boundary | - | - | - Closed in the default model.
AraCoreBiomass | 0.348854 C5H10N2O3 + 0.00569181 C4H2O4 + 0.0936481 C4H6NO4 + 0.108684 C5H9NOS + 0.244231 C4H4NO3 + 1.8 K + 0.263721 C6H5O7 + 0.0787758 C6H7N3O + 0.737378 C6H10O5 + 0.164931 C6H11NO + 0.206566 C4H7NO2 + 0.364526 C3H5NO2 + 0.359404 C6H11NO + 0.312042 C5H9NO + 0.58 Mg + 0.455158 C3H7NO2 + 0.88 Ca + 0.206566 C2H3NO + 0.140571 C12H22O11 + 5.24035 C6H10O5 + 0.237379 C9H9NO + 0.29439 C5H6NO3 + 0.771152 C16H32O2 + 1.13494 C5H8O4 + 0.352527 C3H7O6P + 0.45611 C3H5NO + 0.248709 C6H13N4O + 0.256442 C6H13N2O + 0.244231 C4H6N2O2 + 0.29439 C5H8N2O2 + 0.429659 C4H4O5 + 0.165404 C9H9NO2 + 0.0963597 C4H9NO2 + 0.066457 C4H4O4 + 0.317162 C5H8NO4 -> | boundary | - | - | - Closed in the default model.
3-HYDROXYPROPIONATE-DEHYDROGENASE-RXN:NIL | C3H5O3 + C21H26N7O14P2 -> H1 + C3H3O3 + C21H27N7O14P2 | mitochondrion | - | - | -
3-HYDROXYPROPIONATE-DEHYDROGENASE-RXN:NIL | C3H5O3 + C21H26N7O14P2 -> H1 + C3H3O3 + C21H27N7O14P2 | mitochondrion | - | - | -
RXN66-1:NIL | H2O2 + C2H6O1 -> 2 H2O1 + C2H4O1 | cytosol | - | - | -
[MB]_VAL_c | C5H11N1O2 ([M]_VAL_c) <-> C5H11N1O2 ([B]_VAL_c) | cytosol | - | - | -
[MB]_UREA_c | CH4N2O ([M]_UREA_c) <-> CH4N2O ([B]_UREA_c) | cytosol | - | - | -
[MB]_FORMATE_c | C1H1O2 ([M]_FORMATE_c) <-> C1H1O2 ([B]_FORMATE_c) | cytosol | - | - | -
[MB]_ALA_tRNAs_c | O4PX ([M]_ALA_tRNAs_c) <-> O4PX ([B]_ALA_tRNAs_c) | cytosol | - | - | -
[MB]_MET_tRNAs_c | O4PX ([M]_MET_tRNAs_c) <-> O4PX ([B]_MET_tRNAs_c) | cytosol | - | - | -
[MB]_PROPIONYL_COA_c | C24H36N7O17P3S ([M]_PROPIONYL_COA_c) <-> C24H36N7O17P3S ([B]_PROPIONYL_COA_c) | cytosol | - | - | -
[MB]_ISOBUTYRYL_COA_c | C25H38N7O17P3S ([M]_ISOBUTYRYL_COA_c) <-> C25H38N7O17P3S ([B]_ISOBUTYRYL_COA_c) | cytosol | - | - | -
[MB]_PHE_c | C9H11N1O2 ([M]_PHE_c) <-> C9H11N1O2 ([B]_PHE_c) | cytosol | - | - | -
[MB]_L_CITRULLINE_c | C6H13N3O3 ([M]_L_CITRULLINE_c) <-> C6H13N3O3 ([B]_L_CITRULLINE_c) | cytosol | - | - | -
[MB]_LYS_tRNAs_c | O4PX ([M]_LYS_tRNAs_c) <-> O4PX ([B]_LYS_tRNAs_c) | cytosol | - | - | -
[MB]_TYR_c | C9H11N1O3 ([M]_TYR_c) <-> C9H11N1O3 ([B]_TYR_c) | cytosol | - | - | -
[MB]_PALMITATE_c | C16H31O2 ([M]_PALMITATE_c) <-> C16H31O2 ([B]_PALMITATE_c) | cytosol | - | - | -
[MB]_L_ALPHA_ALANINE_c | C3H7N1O2 ([M]_L_ALPHA_ALANINE_c) <-> C3H7N1O2 ([B]_L_ALPHA_ALANINE_c) | cytosol | - | - | -
[MB]_CPD_14927_c | C20H37O2 ([M]_CPD_14927_c) <-> C20H37O2 ([B]_CPD_14927_c) | cytosol | - | - | -
[MB]_GLT_tRNAs_c | O4PX ([M]_GLT_tRNAs_c) <-> O4PX ([B]_GLT_tRNAs_c) | cytosol | - | - | -
[MB]_GLN_tRNAs_c | O4PX ([M]_GLN_tRNAs_c) <-> O4PX ([B]_GLN_tRNAs_c) | cytosol | - | - | -
[MB]_SER_c | C3H7N1O3 ([M]_SER_c) <-> C3H7N1O3 ([B]_SER_c) | cytosol | - | - | -
DSERDEAM-RXN:D-serine ammonia-lyase | C3H7N1O3 -> C3H3O3 + H4N1 | cytosol | - | - | -
[MB]_NITRATE_c | N1O3 ([M]_NITRATE_c) <-> N1O3 ([B]_NITRATE_c) | cytosol | - | - | -
[MB]_MGII_c | Mg ([M]_MGII_c) <-> Mg ([B]_MGII_c) | cytosol | - | - | -
[MB]_ETOH_c | C2H6O1 ([M]_ETOH_c) <-> C2H6O1 ([B]_ETOH_c) | cytosol | - | - | -
RXN66-1:NIL | H2O2 + C2H6O1 -> 2 H2O1 + C2H4O1 | cytosol | - | - | -
[MB]_GLUTACONYL_COA_c | C26H35N7O19P3S ([M]_GLUTACONYL_COA_c) <-> C26H35N7O19P3S ([B]_GLUTACONYL_COA_c) | cytosol | - | - | -
[MB]_TRP_c | C11H12N2O2 ([M]_TRP_c) <-> C11H12N2O2 ([B]_TRP_c) | cytosol | - | - | -
[MB]_LEU_tRNAs_c | O4PX ([M]_LEU_tRNAs_c) <-> O4PX ([B]_LEU_tRNAs_c) | cytosol | - | - | -
[MB]_3_HYDROXY_PROPIONATE_c | C3H5O3 ([M]_3_HYDROXY_PROPIONATE_c) <-> C3H5O3 ([B]_3_HYDROXY_PROPIONATE_c) | cytosol | - | - | -
[MB]_HIS_c | C6H9N3O2 ([M]_HIS_c) <-> C6H9N3O2 ([B]_HIS_c) | cytosol | - | - | -
[MB]_ASP_tRNAs_c | O4PX ([M]_ASP_tRNAs_c) <-> O4PX ([B]_ASP_tRNAs_c) | cytosol | - | - | -
[MB]_aHS_c | H2S1 ([M]_aHS_c) <-> H2S1 ([B]_aHS_c) | cytosol | - | - | -
[MB]_ILE_c | C6H13N1O2 ([M]_ILE_c) <-> C6H13N1O2 ([B]_ILE_c) | cytosol | - | - | -
[MB]_VAL_tRNAs_c | O4PX ([M]_VAL_tRNAs_c) <-> O4PX ([B]_VAL_tRNAs_c) | cytosol | - | - | -
[MB]_CAII_c | Ca ([M]_CAII_c) <-> Ca ([B]_CAII_c) | cytosol | - | - | -
[MB]_TYR_tRNAs_c | O4PX ([M]_TYR_tRNAs_c) <-> O4PX ([B]_TYR_tRNAs_c) | cytosol | - | - | -
[MB]_SULFATE_c | O4S1 ([M]_SULFATE_c) <-> O4S1 ([B]_SULFATE_c) | cytosol | - | - | -
[MB]_OXYGEN_MOLECULE_c | O2 ([M]_OXYGEN_MOLECULE_c) <-> O2 ([B]_OXYGEN_MOLECULE_c) | cytosol | - | - | -
[MB]_ARG_c | C6H15N4O2 ([M]_ARG_c) <-> C6H15N4O2 ([B]_ARG_c) | cytosol | - | - | -
[MB]_ARG_tRNAs_c | O4PX ([M]_ARG_tRNAs_c) <-> O4PX ([B]_ARG_tRNAs_c) | cytosol | - | - | -
[MB]_PRO_tRNAs_c | O4PX ([M]_PRO_tRNAs_c) <-> O4PX ([B]_PRO_tRNAs_c) | cytosol | - | - | -
[MB]_CIT_c | C6H5O7 ([M]_CIT_c) <-> C6H5O7 ([B]_CIT_c) | cytosol | - | - | -
[MB]_HYDROGEN_PEROXIDE_c | H2O2 ([M]_HYDROGEN_PEROXIDE_c) <-> H2O2 ([B]_HYDROGEN_PEROXIDE_c) | cytosol | - | - | -
[MB]_HIS_tRNAs_c | O4PX ([M]_HIS_tRNAs_c) <-> O4PX ([B]_HIS_tRNAs_c) | cytosol | - | - | -
[MB]_GLYCERATE_c | C3H5O4 ([M]_GLYCERATE_c) <-> C3H5O4 ([B]_GLYCERATE_c) | cytosol | - | - | -
[MB]_ASN_tRNAs_c | O4PX ([M]_ASN_tRNAs_c) <-> O4PX ([B]_ASN_tRNAs_c) | cytosol | - | - | -
[MB]_GLY_tRNAs_c | O4PX ([M]_GLY_tRNAs_c) <-> O4PX ([B]_GLY_tRNAs_c) | cytosol | - | - | -
[MB]_CYS_tRNAs_c | O4PX ([M]_CYS_tRNAs_c) <-> O4PX ([B]_CYS_tRNAs_c) | cytosol | - | - | -
[MB]_SER_tRNAs_c | O4PX ([M]_SER_tRNAs_c) <-> O4PX ([B]_SER_tRNAs_c) | cytosol | - | - | -
[MB]_THR_c | C4H9N1O3 ([M]_THR_c) <-> C4H9N1O3 ([B]_THR_c) | cytosol | - | - | -
THREONINE-ALDOLASE-RXN:Threonine aldolase | C4H9N1O3 -> C2H4O1 + C2H5N1O2 | cytosol | - | - | -
[MB]_ACRYLYL_COA_c | C24H34N7O17P3S ([M]_ACRYLYL_COA_c) <-> C24H34N7O17P3S ([B]_ACRYLYL_COA_c) | cytosol | - | - | -
[MB]_KI_c | K ([M]_KI_c) <-> K ([B]_KI_c) | cytosol | - | - | -
[MB]_THR_tRNAs_c | O4PX ([M]_THR_tRNAs_c) <-> O4PX ([B]_THR_tRNAs_c) | cytosol | - | - | -
[MB]_TRP_tRNAs_c | O4PX ([M]_TRP_tRNAs_c) <-> O4PX ([B]_TRP_tRNAs_c) | cytosol | - | - | -
[MB]_SUC_c | C4H4O4 ([M]_SUC_c) <-> C4H4O4 ([B]_SUC_c) | cytosol | - | - | -
[MB]_SUPER_OXIDE_c | O2 ([M]_SUPER_OXIDE_c) <-> O2 ([B]_SUPER_OXIDE_c) | cytosol | - | - | -
[MB]_PHE_tRNAs_c | O4PX ([M]_PHE_tRNAs_c) <-> O4PX ([B]_PHE_tRNAs_c) | cytosol | - | - | -
[MB]_ILE_tRNAs_c | O4PX ([M]_ILE_tRNAs_c) <-> O4PX ([B]_ILE_tRNAs_c) | cytosol | - | - | -
[MB]_GLYCOLLATE_c | C2H3O3 ([M]_GLYCOLLATE_c) <-> C2H3O3 ([B]_GLYCOLLATE_c) | cytosol | - | - | -
[MB]_LEU_c | C6H13N1O2 ([M]_LEU_c) <-> C6H13N1O2 ([B]_LEU_c) | cytosol | - | - | -
[MB]_LYS_c | C6H15N2O2 ([M]_LYS_c) <-> C6H15N2O2 ([B]_LYS_c) | cytosol | - | - | -
[MB]_L_ORNITHINE_c | C5H13N2O2 ([M]_L_ORNITHINE_c) <-> C5H13N2O2 ([B]_L_ORNITHINE_c) | cytosol | - | - | -
[MB]_Fatty_Acids_c | [M]_Fatty_Acids <-> [B]_Fatty_Acids | cytosol | - | - | -
AICARSYN-RXN:Adenylosuccinate lyase | C13H15N4O12P -> C4H2O4 + C9H13N4O8P1 | compartment p | - | - | -
AICARSYN-RXN:Adenylosuccinate lyase | C13H15N4O12P -> C4H2O4 + C9H13N4O8P1 | compartment p | - | - | -
[MB]_aL_GLUTAMATE_5_P_c | C5H8NO7P ([M]_aL_GLUTAMATE_5_P_c) <-> C5H8NO7P ([B]_aL_GLUTAMATE_5_P_c) | cytosol | - | - | -